Nucleotide Metabolism in Megasphaera genomosp type 1 str 28L
Subsystem of EMBL GEMs Megasphaera genomosp type 1 str 28L, a genome-scale metabolic model of Megasphaera genomosp type 1 str 28L. It holds 3 reactions and 3 genes.
The model file names no subsystems; reactions are grouped by the subsystem or pathway that their identifiers have in BiGG, VMH, KEGG or MetaCyc, so a group may be only a fragment of its pathway.

- AMP + Inorganic triphosphate <=> ADP + Diphosphate in the cytosol. Adenylate kinase (Inorganic triphosphate) (EC 2.7.4.3), encoded by WP_009369636.1.
- ATP + Ammonium + UTP => ADP + CTP + 2 H+ + Phosphate in the cytosol. CTP synthase  NH3 (EC 6.3.4.2), encoded by WP_009369447.1.
- H+ + H2O + 5-Methylcytosine <=> Ammonium + Thymine in the cytosol. 5-Methylcytosine aminohydrolase (EC 3.5.4.1), encoded by WP_007390702.1.

Genes: WP_009369636.1, WP_009369447.1, WP_007390702.1